O-Antigen nucleotide sugar biosynthesis in an organism or community that the file does not name
Subsystem of Model Exported from COBRA Toolbox (davinsaviro/21soilGEMs), a genome-scale metabolic model of an organism or community that the file does not name. It holds 44 reactions and 29 genes.

1. UTP:alpha-D-glucose-1-phosphate uridylyltransferase
   UTP + D-Glucose 1-phosphate <-> Diphosphate + UDP-glucose  (cytoplasm)
   Genes: Cau_ji_chr_4495 or Cau_ji_pla_0539
   Note: Included by getKEGGModelForOrganism (using HMMs)

2. UDP-glucose:NAD+ 6-oxidoreductase
   H2O + 2 NAD+ + UDP-glucose <-> 2 NADH + 2 H+ + UDP-glucuronate  (cytoplasm)
   Genes: Cau_ji_pla_0505
   Note: Included by getKEGGModelForOrganism (using HMMs)

3. UDP-glucuronate 4-epimerase
   UDP-glucuronate <-> UDP-D-galacturonate  (cytoplasm)
   Genes: Cau_ji_pla_0530
   Note: Included by getKEGGModelForOrganism (using HMMs)

4. UDP-glucose 4-epimerase;
   UDP-glucose <-> UDP-alpha-D-galactose  (cytoplasm)
   Genes: Cau_ji_chr_4117 or Cau_ji_chr_0136
   Note: Included by getKEGGModelForOrganism (using HMMs)

5. UTP:N-acetyl-alpha-D-glucosamine-1-phosphate uridylyltransferase
   UTP + N-Acetyl-alpha-D-glucosamine 1-phosphate <-> Diphosphate + UDP-N-acetyl-alpha-D-glucosamine  (cytoplasm)
   Genes: Cau_ji_chr_1315
   Note: Included by getKEGGModelForOrganism (using HMMs)

6. UDP-N-acetyl-D-glucosamine 4-epimerase
   UDP-N-acetyl-alpha-D-glucosamine <-> UDP-N-acetyl-D-galactosamine  (cytoplasm)
   Genes: Cau_ji_pla_0530
   Note: Included by getKEGGModelForOrganism (using HMMs)

7. rxn04703
   H2O + 2 NAD+ + UDP-N-acetyl-D-galactosamine <-> 2 NADH + 2 H+ + UDP-N-acetyl-D-galactosaminuronic acid  (cytoplasm)
   Genes: Cau_ji_chr_3364
   Note: Included by getKEGGModelForOrganism (using HMMs)

8. UDP-N-acetyl-D-glucosaminuronate 4-epimerase
   UDP-N-acetyl-2-amino-2-deoxy-D-glucuronate <-> UDP-N-acetyl-D-galactosaminuronic acid  (cytoplasm)
   Genes: Cau_ji_pla_0530
   Note: Included by getKEGGModelForOrganism (using HMMs)

9. UDP-N-acetyl-D-glucosamine 2-epimerase
   UDP-N-acetyl-alpha-D-glucosamine <-> UDP-N-acetyl-D-mannosamine  (cytoplasm)
   Genes: Cau_ji_chr_3367
   Note: Included by getKEGGModelForOrganism (using HMMs)

10. UDP-N-acetyl-alpha-D-mannosamine:NAD+ 6-oxidoreductase
   H2O + 2 NAD+ + UDP-N-acetyl-D-mannosamine <-> 2 NADH + 2 H+ + UDP-N-acetyl-D-mannosaminouronate  (cytoplasm)
   Genes: Cau_ji_pla_0505 or Cau_ji_chr_3364
   Note: Included by getKEGGModelForOrganism (using HMMs)

11. UDP-N-acetyl-D-glucosamine:NAD+ 6-oxidoreductase
   H2O + 2 NAD+ + UDP-N-acetyl-alpha-D-glucosamine <-> 2 NADH + 2 H+ + UDP-N-acetyl-2-amino-2-deoxy-D-glucuronate  (cytoplasm)
   Genes: Cau_ji_chr_3364
   Note: Included by getKEGGModelForOrganism (using HMMs)

12. UDP-N-acetyl-2-amino-2-deoxy-alpha-D-glucuronate:NAD+ 3-oxidoreductase
   NAD+ + UDP-N-acetyl-2-amino-2-deoxy-D-glucuronate <-> NADH + H+ + UDP-2-acetamido-2-deoxy-alpha-D-ribo-hex-3-uluronate  (cytoplasm)
   Genes: Cau_ji_pla_0373 or Cau_ji_chr_0429
   Note: Included by getKEGGModelForOrganism (using HMMs)

13. UDP-2-acetamido-3-amino-2,3-dideoxy-alpha-D-glucuronate:2-oxoglutarate aminotransferase
   L-Glutamate + UDP-2-acetamido-2-deoxy-alpha-D-ribo-hex-3-uluronate <-> 2-Oxoglutarate + UDP-2-acetamido-3-amino-2,3-dideoxy-alpha-D-glucuronate  (cytoplasm)
   Genes: Cau_ji_chr_4471
   Note: Included by getKEGGModelForOrganism (using HMMs)

14. dTDP-4-amino-4,6-dideoxy-D-glucose:2-oxoglutarate aminotransferase
   2-Oxoglutarate + dTDP-4-amino-4,6-dideoxy-D-glucose <-> L-Glutamate + dTDP-4-oxo-6-deoxy-D-glucose  (cytoplasm)
   Genes: Cau_ji_chr_1636 or Cau_ji_pla_0424 or Cau_ji_chr_0137
   Note: Included by getKEGGModelForOrganism (using HMMs)

15. dTDP-4-amino-4,6-dideoxy-D-galactose:2-oxoglutarate aminotransferase
   2-Oxoglutarate + dTDP-4-amino-4,6-dideoxy-D-galactose <-> L-Glutamate + dTDP-4-oxo-6-deoxy-D-glucose  (cytoplasm)
   Genes: Cau_ji_chr_0137
   Note: Included by getKEGGModelForOrganism (using HMMs)

16. dTDP-3-amino-3,6-dideoxy-alpha-D-glucopyranose:2-oxoglutarate aminotransferase
   L-Glutamate + 3,6-Dideoxy-3-oxo-dTDP-D-glucose <-> 2-Oxoglutarate + dTDP-3-amino-3,6-dideoxy-D-glucose  (cytoplasm)
   Genes: Cau_ji_chr_4410 or Cau_ji_chr_4471
   Note: Included by getKEGGModelForOrganism (using HMMs)

17. UDP-4-amino-4,6-dideoxy-N-acetyl-beta-L-altrosamine:2-oxoglutarate aminotransferase
   2-Oxoglutarate + UDP-4-amino-4,6-dideoxy-N-acetyl-beta-L-altrosamine <-> L-Glutamate + UDP-2-acetamido-2,6-dideoxy-beta-L-arabino-hexos-4-ulose  (cytoplasm)
   Genes: Cau_ji_chr_0137
   Note: Included by getKEGGModelForOrganism (using HMMs)

18. GDP-4-amino-4,6-dideoxy-alpha-D-mannose:2-oxoglutarate aminotransferase
   2-Oxoglutarate + GDP-4-amino-4,6-dideoxy-alpha-D-mannose <-> L-Glutamate + GDP-4-dehydro-6-deoxy-D-mannose  (cytoplasm)
   Genes: Cau_ji_chr_0137 or Cau_ji_chr_4485 or Cau_ji_chr_4471
   Note: Included by getKEGGModelForOrganism (using HMMs)

19. GDP-6-deoxy-D-mannose:NAD+ 4-oxidoreductase
   NAD+ + GDP-6-deoxy-D-mannose <-> NADH + H+ + GDP-4-dehydro-6-deoxy-D-mannose  (cytoplasm)
   Genes: Cau_ji_chr_4486 or Cau_ji_pla_0530 or Cau_ji_chr_4117
   Note: Included by getKEGGModelForOrganism (using HMMs)

20. GDP-6-deoxy-D-mannose:NADP+ 4-oxidoreductase
   NADP+ + GDP-6-deoxy-D-mannose <-> NADPH + H+ + GDP-4-dehydro-6-deoxy-D-mannose  (cytoplasm)
   Genes: Cau_ji_chr_4486 or Cau_ji_pla_0530 or Cau_ji_chr_4117
   Note: Included by getKEGGModelForOrganism (using HMMs)

21. UDP-N-acetylglucosamine hydro-lyase (inverting; UDP-2-acetamido-2,6-dideoxy-beta-L-arabino-hexos-4-ulose-forming)
   UDP-N-acetyl-alpha-D-glucosamine <-> H2O + UDP-2-acetamido-2,6-dideoxy-beta-L-arabino-hexos-4-ulose  (cytoplasm)
   Genes: Cau_ji_chr_0136
   Note: Included by getKEGGModelForOrganism (using HMMs)

22. R12553
   UDP-2-acetamido-2,6-dideoxy-beta-L-arabino-hexos-4-ulose <-> UDP-2-acetamido-2,6-dideoxy-beta-L-lyxo-4-hexulose  (cytoplasm)
   Genes: Cau_ji_chr_4410
   Note: Included by getKEGGModelForOrganism (using HMMs)

23. R12604
   NADPH + H+ + UDP-2-acetamido-2,6-dideoxy-beta-L-lyxo-4-hexulose <-> NADP+ + UDP-2-acetamido-2,6-dideoxy-beta-L-mannose  (cytoplasm)
   Genes: Cau_ji_chr_4410
   Note: Included by getKEGGModelForOrganism (using HMMs)

24. R12551
   UDP-2-acetamido-2,6-dideoxy-beta-L-mannose <-> UDP-2-acetamido-2,6-dideoxy-beta-L-glucose  (cytoplasm)
   Genes: Cau_ji_chr_4410
   Note: Included by getKEGGModelForOrganism (using HMMs)

25. R12554
   UDP-2-acetamido-2,6-dideoxy-beta-L-arabino-hexos-4-ulose <-> UDP-2-acetamido-4-dehydro-2,6-dideoxyglucose  (cytoplasm)
   Genes: Cau_ji_chr_0136
   Note: Included by getKEGGModelForOrganism (using HMMs)

26. UDP-N-acetyl-alpha-D-glucosamine hydro-lyase
   UDP-N-acetyl-alpha-D-glucosamine <-> H2O + UDP-2-acetamido-4-dehydro-2,6-dideoxyglucose  (cytoplasm)
   Genes: Cau_ji_chr_3700
   Note: Included by getKEGGModelForOrganism (using HMMs)

27. R12549
   Acetyl-CoA + dTDP-3-amino-3,6-dideoxy-D-glucose <-> CoA + dTDP-3-acetamido-3,6-dideoxy-alpha-D-glucose  (cytoplasm)
   Genes: Cau_ji_chr_4410
   Note: Included by getKEGGModelForOrganism (using HMMs)

28. dTDP-4-dehydro-6-deoxy-alpha-D-glucopyranose:dTDP-3-dehydro-6-deoxy-alpha-D-glucopyranose isomerase
   dTDP-4-oxo-6-deoxy-D-glucose <-> 3,6-Dideoxy-3-oxo-dTDP-D-glucose  (cytoplasm)
   Genes: Cau_ji_chr_4410
   Note: Included by getKEGGModelForOrganism (using HMMs)

29. dTDPglucose 4,6-hydro-lyase
   dTDP-glucose <-> H2O + dTDP-4-oxo-6-deoxy-D-glucose  (cytoplasm)
   Genes: Cau_ji_chr_4486
   Note: Included by getKEGGModelForOrganism (using HMMs)

30. dTDP-4-dehydro-6-deoxy-alpha-D-glucose 3,5-epimerase;
   dTDP-4-oxo-6-deoxy-D-glucose <-> dTDP-4-dehydro-beta-L-rhamnose  (cytoplasm)
   Genes: Cau_ji_chr_4493 or Cau_ji_chr_4500
   Note: Included by getKEGGModelForOrganism (using HMMs)

31. dTDP-beta-L-rhamnose:NADP+ 4-oxidoreductase;
   NADP+ + dTDP-L-rhamnose <-> NADPH + H+ + dTDP-4-dehydro-beta-L-rhamnose  (cytoplasm)
   Genes: Cau_ji_chr_4493
   Note: Included by getKEGGModelForOrganism (using HMMs)

32. acetyl-CoA:UDP-2-acetamido-3-amino-2,3-dideoxy-alpha-D-glucuronate 3-N-acetyltransferase
   Acetyl-CoA + UDP-2-acetamido-3-amino-2,3-dideoxy-alpha-D-glucuronate <-> CoA + UDP-2,3-diacetamido-2,3-dideoxy-alpha-D-glucuronate  (cytoplasm)
   Genes: Cau_ji_chr_3365
   Note: Included by getKEGGModelForOrganism (using HMMs)

33. 2,3-diacetamido-2,3-dideoxy-alpha-D-glucuronate 2-epimerase
   UDP-2,3-diacetamido-2,3-dideoxy-alpha-D-glucuronate <-> UDP-2,3-diacetamido-2,3-dideoxy-alpha-D-mannuronate  (cytoplasm)
   Genes: Cau_ji_chr_3367
   Note: Included by getKEGGModelForOrganism (using HMMs)

34. phosphoenolpyruvate:N-acetyl-D-mannosamine C-(1-carboxyvinyl)transferase (phosphate-hydrolysing, 2-carboxy-2-oxoethyl-forming)
   Orthophosphate + N-Acetylneuraminate <-> H2O + Phosphoenolpyruvate + N-Acetyl-D-mannosamine  (cytoplasm)
   Genes: Cau_ji_chr_0534
   Note: Included by getKEGGModelForOrganism (using HMMs)

35. phosphoenolpyruvate:2,4-bis(acetylamino)-2,4,6-trideoxy-beta-L-altropyranose transferase (phosphate-hydrolysing, 2,7-acetylamino-transfering, 2-carboxy-2-oxoethyl-forming)
   H2O + Phosphoenolpyruvate + 2,4-Bis(acetamido)-2,4,6-trideoxy-beta-L-altropyranose <-> Orthophosphate + Pseudaminic acid  (cytoplasm)
   Genes: Cau_ji_chr_0534
   Note: Included by getKEGGModelForOrganism (using HMMs)

36. D-mannose 6-phosphate 1,6-phosphomutase
   D-Mannose 6-phosphate <-> D-Mannose 1-phosphate  (cytoplasm)
   Genes: Cau_ji_chr_0026 or Cau_ji_chr_0162
   Note: Included by getKEGGModelForOrganism (using HMMs)

37. GTP:alpha-D-mannose-1-phosphate guanylyltransferase
   GTP + D-Mannose 1-phosphate <-> Diphosphate + GDP-mannose  (cytoplasm)
   Genes: Cau_ji_chr_0025
   Note: Included by getKEGGModelForOrganism (using HMMs)

38. D-mannose-6-phosphate aldose-ketose-isomerase
   D-Mannose 6-phosphate <-> beta-D-Fructose 6-phosphate  (cytoplasm)
   Genes: Cau_ji_chr_0025
   Note: Included by getKEGGModelForOrganism (using HMMs)

39. dTTP:alpha-D-glucose-1-phosphate thymidylyltransferase
   D-Glucose 1-phosphate + dTTP <-> Diphosphate + dTDP-glucose  (cytoplasm)
   Genes: Cau_ji_chr_4487 or Cau_ji_chr_1315
   Note: Included by getKEGGModelForOrganism (using HMMs)

40. CDP-4-dehydro-3,6-dideoxy-D-glucose:NAD+ 3-oxydoreductase
   H2O + NAD+ + CDP-4-dehydro-3,6-dideoxy-D-glucose <-> NADH + H+ + CDP-4-dehydro-6-deoxy-D-glucose  (cytoplasm)
   Genes: Cau_ji_chr_0683 or Cau_ji_chr_0137
   Note: Included by getKEGGModelForOrganism (using HMMs)

41. CDP-4-dehydro-3,6-dideoxy-D-glucose:NADP+ 3-oxydoreductase
   H2O + NADP+ + CDP-4-dehydro-3,6-dideoxy-D-glucose <-> NADPH + H+ + CDP-4-dehydro-6-deoxy-D-glucose  (cytoplasm)
   Genes: Cau_ji_chr_0683 or Cau_ji_chr_0137
   Note: Included by getKEGGModelForOrganism (using HMMs)

42. CDP-3,6-dideoxy-D-glucose 2-epimerase
   CDP-3,6-dideoxy-D-glucose <-> CDP-3,6-dideoxy-D-mannose  (cytoplasm)
   Genes: Cau_ji_chr_4486
   Note: Included by getKEGGModelForOrganism (using HMMs)

43. UDP-2,4-bis(acetamido)-2,4,6-trideoxy-beta-L-altropyranose hydrolase
   H2O + UDP-2,4-bis(acetamido)-2,4,6-trideoxy-beta-L-altropyranose <-> UDP + 2,4-Bis(acetamido)-2,4,6-trideoxy-beta-L-altropyranose  (cytoplasm)
   Genes: Cau_ji_chr_0545
   Note: Included by getKEGGModelForOrganism (using HMMs)

44. UDP-2-acetamido-2,6-dideoxy-beta-L-talose 2-epimerase
   UDP-2-acetamido-2,6-dideoxy-beta-L-talose <-> UDP-N-acetyl-beta-L-fucosamine  (cytoplasm)
   Genes: Cau_ji_chr_3367
   Note: Included by getKEGGModelForOrganism (using HMMs)

Genes: Cau_ji_pla_0505, Cau_ji_chr_4495, Cau_ji_pla_0539, Cau_ji_chr_4117, Cau_ji_chr_0136, Cau_ji_chr_1315, Cau_ji_pla_0530, Cau_ji_chr_3367, Cau_ji_chr_3364, Cau_ji_chr_0025, Cau_ji_chr_0534, Cau_ji_chr_0026, Cau_ji_chr_0162, Cau_ji_chr_4487, Cau_ji_chr_1636, Cau_ji_pla_0424, Cau_ji_chr_0137, Cau_ji_chr_4493, Cau_ji_chr_0683, Cau_ji_chr_4486, Cau_ji_chr_4410, Cau_ji_chr_4471, Cau_ji_chr_4500, Cau_ji_chr_0545, Cau_ji_chr_3365, Cau_ji_pla_0373, Cau_ji_chr_0429, Cau_ji_chr_3700, Cau_ji_chr_4485